Pathway: Homologous recombination - Streptomyces sp. JL2001
KEGG pathway stjl03440
Organism: Streptomyces sp. JL2001 (Prokaryotes > Bacteria > Actinomycetota > Streptomyces)
Projected from a reference pathway through KEGG orthologs, so not all of it need apply to this organism.
Only part of this genome's gene assignments is listed here.
Class: Genetic Information Processing > Replication and repair

## Genes
ruvC (ACE1OA_28760): crossover junction endodeoxyribonuclease RuvC [K01159; EC 3.1.21.10]
dnaG (ACE1OA_23530): DNA primase [K02316; EC 2.7.7.101]
polA (ACE1OA_26165): DNA polymerase I [K02335; EC 2.7.7.7]
dnaE (ACE1OA_25705): DNA polymerase III subunit alpha [K02337; EC 2.7.7.7]
ruvA (ACE1OA_28765): Holliday junction branch migration protein RuvA [K03550]
recA (ACE1OA_09070): recombination protein RecA [K03553]
recX (ACE1OA_09065): regulatory protein [K03565]
recO (ACE1OA_23335): DNA repair protein RecO (recombination protein O) [K03584]
recN (ACE1OA_27245): DNA repair protein RecN (Recombination protein N) [K03631]
recG (ACE1OA_09950): ATP-dependent DNA helicase RecG [K03655; EC 5.6.2.4]
